CoA synthesis in Salmonella enterica subsp enterica serovar Agona str 52 F 08
Subsystem of AGORA2 Salmonella enterica subsp enterica serovar Agona str 52 F 08, a genome-scale metabolic model of Salmonella enterica subsp enterica serovar Agona str 52 F 08, version 2.01. It holds 13 reactions and 12 genes.

1. ATP:Pantothenate 4-Phosphotransferase, EC 2.7.1.33
   ATP + pantetheine <-> ADP + proton + Pantetheine 4-phosphate  (cytosol)
   Genes: 1265655.3.3260_7.peg

2. Phosphopantetheine Adenylyltransferase (Ec 2.7.7.3)
   ATP + proton + Pantetheine 4-phosphate -> Dephospho-CoA + Diphosphate  (cytosol)
   Genes: 1265655.3.1737_15.peg

3. Dephospho Coenzyme A Kinase, EC 2.7.1.24
   ATP + Dephospho-CoA -> ADP + Coenzyme A + proton  (cytosol)
   Genes: 1265655.3.2573_12.peg

4. 2 dehydropantoate formaldehyde lyase 3 methyl 2 oxobutanoate forming
   2-Dehydropantoate <-> 3-methyl-2-oxobutanoate + formaldehyde  (cytosol)
   Genes: SA52_RS27795

5. 3-methyl-2-oxobutanoate hydroxymethyltransferase, EC 2.1.2.11
   3-methyl-2-oxobutanoate + Water + 5,10-Methylenetetrahydrofolate -> 2-Dehydropantoate + 5,6,7,8-Tetrahydrofolate  (cytosol)
   Genes: 1265655.3.4045.peg

6. 2-dehydropantoate 2-reductase, EC 1.1.1.169
   2-Dehydropantoate + proton + Nicotinamide adenine dinucleotide phosphate - reduced -> Nicotinamide adenine dinucleotide phosphate + (R)-Pantoate  (cytosol)
   Genes: 1265655.3.1283.peg or 1265655.3.410.peg

7. pantothenate synthase, EC 6.3.2.1
   beta-alanine + ATP + (R)-Pantoate -> AMP + proton + (R)-Pantothenate + Diphosphate  (cytosol)
   Genes: 1265655.3.4046.peg

8. Pantothenate Kinase, EC 2.7.1.33
   ATP + (R)-Pantothenate -> D-4-Phosphopantothenate + ADP + proton  (cytosol)
   Genes: 1265655.3.3260_7.peg

9. Phosphopantothenate-Cysteine Ligase, EC 6.3.2.-, 6.3.2.5
   D-4-Phosphopantothenate + ATP + L-cysteine -> N-((R)-4-Phosphopantothenoyl)-L-cysteine + AMP + proton + Diphosphate  (cytosol)
   Genes: SA52_RS14560

10. Phosphopantothenoylcysteine Decarboxylase, EC 4.1.1.36
   N-((R)-4-Phosphopantothenoyl)-L-cysteine + proton -> Carbon dioxide + Pantetheine 4-phosphate  (cytosol)
   Genes: 1265655.3.1732.peg

11. (R)-4-Phosphopantothenate:L-Cysteine Ligase Ec:6.3.2.5
   D-4-Phosphopantothenate + CTP + L-cysteine -> N-((R)-4-Phosphopantothenoyl)-L-cysteine + CMP + proton + Diphosphate  (cytosol)
   Genes: 1265655.3.1732.peg

12. acyl-carrier protein synthase, EC 2.7.8.7
   apoprotein + Coenzyme A -> acyl carrier protein + proton + adenosine 3,5-bismonophosphate(4-)  (cytosol)
   Genes: SA52_RS12535

13. [acyl-carrier-protein] phosphodiesterase, EC 3.1.4.14
   acyl carrier protein + Water -> apoprotein + proton + Pantetheine 4-phosphate  (cytosol)
   Genes: SA52_RS08450

Genes: SA52_RS27795, SA52_RS12535, SA52_RS08450, 1265655.3.2573_12.peg, 1265655.3.1283.peg, 1265655.3.410.peg, 1265655.3.4045.peg, 1265655.3.4046.peg, 1265655.3.3260_7.peg, 1265655.3.1732.peg, SA52_RS14560, 1265655.3.1737_15.peg